KBase model GCF_000017245.1: Valine, leucine and isoleucine biosynthesis
Organism: Actinobacillus succinogenes 130Z
8 reactions and 6 genes.
The model file names no subsystems; reactions are grouped by the subsystem or pathway that their identifiers have in BiGG, VMH, KEGG or MetaCyc, so a group may be only a fragment of its pathway.

1. acetyl-CoA:3-methyl-2-oxobutanoate C-acetyltransferase (thioester-hydrolysing, carboxymethyl-forming), EC 2.3.3.13, 4.1.3.12
   H2O + Acetyl-CoA + 3-Methyl-2-oxobutanoate → CoA + H+ + 2-Isopropylmalate  (cytosol)
   Genes: ASUC_RS09880

2. 2-Isopropylmalate hydro-lyase, EC 4.2.1.33
   2-Isopropylmalate ⇌ H2O + 2-Isopropylmaleate  (cytosol)
   Genes: ASUC_RS09895 or ASUC_RS09890 or (ASUC_RS09890 and ASUC_RS09895)

3. 3-Isopropylmalate hydro-lyase, EC 4.2.1.33
   3-Isopropylmalate ⇌ H2O + 2-Isopropylmaleate  (cytosol)
   Genes: ASUC_RS09895 or ASUC_RS09890 or (ASUC_RS09890 and ASUC_RS09895)

4. (S)-2-Aceto-2-hydroxybutanoate:NADP+ oxidoreductase (isomerizing), EC 1.1.1.86, 5.4.99.3
   2-Aceto-2-hydroxybutanoate ⇌ (R)-3-Hydroxy-3-methyl-2-oxopentanoate  (cytosol)
   Genes: ASUC_RS02945

5. (R)-2,3-Dihydroxy-3-methylpentanoate:NADP+ oxidoreductase (isomerizing), EC 1.1.1.86
   NADP + 2,3-Dihydroxy-3-methylvalerate ⇌ NADPH + H+ + (R)-3-Hydroxy-3-methyl-2-oxopentanoate  (cytosol)
   Genes: ASUC_RS02945

6. 3-Isopropylmalate:NAD+ oxidoreductase, EC 1.1.1.85
   NAD + 3-Isopropylmalate ⇌ NADH + H+ + 2-isopropyl-3-oxosuccinate  (cytosol)
   Genes: ASUC_RS09885

7. (R)-2,3-Dihydroxy-3-methylpentanoate hydro-lyase, EC 4.2.1.9
   2,3-Dihydroxy-3-methylvalerate → H2O + 3MOP  (cytosol)
   Genes: ASUC_RS02160

8. (R)-2,3-Dihydroxy-3-methylbutanoate:NADP+ oxidoreductase (isomerizing), EC 1.1.1.86
   NADP + 2,3-Dihydroxy-isovalerate ⇌ NADPH + H+ + 2-Oxo-3-hydroxyisovalerate  (cytosol)
   Genes: ASUC_RS02945

Genes: ASUC_RS09880, ASUC_RS02945, ASUC_RS09895, ASUC_RS09890, ASUC_RS09885, ASUC_RS02160